A KEGG organism pathway
Organism: Fundicoccus culcitae (Prokaryotes > Bacteria > Bacilli > Fundicoccus)
Genes are placed on KEGG's reference pathway by orthology. The organism may not use every step.

Reaction sequence 1
(1) beta-D-Glucose 6-phosphate <=> D-Glucono-1,5-lactone 6-phosphate. beta-D-Glucose 6-phosphate + NADP+ <=> D-Glucono-1,5-lactone 6-phosphate + NADPH + H+ (R02736, EC 1.1.1.363, 1.1.1.49). Catalysed by glucose-6-phosphate 1-dehydrogenase: zwf (NRE15_02760). Alternatively: beta-D-Glucose 6-phosphate + NAD+ <=> D-Glucono-1,5-lactone 6-phosphate + NADH + H+ (R10907, EC 1.1.1.363). Catalysed by glucose-6-phosphate 1-dehydrogenase: zwf.
(2) D-Glucono-1,5-lactone 6-phosphate <=> 6-Phospho-D-gluconate. D-Glucono-1,5-lactone 6-phosphate + H2O <=> 6-Phospho-D-gluconate (R02035, EC 3.1.1.31). Catalysed by 6-phosphogluconolactonase: NRE15_13970.
(3) 6-Phospho-D-gluconate <=> D-Ribulose 5-phosphate. 6-Phospho-D-gluconate + NADP+ <=> D-Ribulose 5-phosphate + CO2 + NADPH + H+ (R01528, EC 1.1.1.44). Catalysed by 6-phosphogluconate dehydrogenase: gnd (NRE15_10920), gndA (NRE15_10965). Alternatively: 6-Phospho-D-gluconate + NAD+ <=> D-Ribulose 5-phosphate + CO2 + NADH + H+ (R10221, EC 1.1.1.343). Catalysed by 6-phosphogluconate dehydrogenase: gnd, gndA.

Reaction sequence 2
(1) Acetyl-CoA <=> Acetyl phosphate. Acetyl-CoA + Orthophosphate <=> CoA + Acetyl phosphate (R00230, EC 2.3.1.8). Catalysed by phosphate acetyltransferase: pta (NRE15_07720).
(2) Acetyl phosphate <=> Acetate. ATP + Acetate <=> ADP + Acetyl phosphate (R00315, EC 2.7.2.1). Catalysed by acetate kinase: NRE15_00675.

Reaction sequence 3 (genes listed for only part of it)
(1) beta-D-Glucose 6-phosphate <=> D-Glucono-1,5-lactone 6-phosphate. Reaction R02736 (zwf), as in step 1 of reaction sequence 1. Alternatively: Reaction R10907 (zwf), as in step 1 of reaction sequence 1.
(2) D-Glucono-1,5-lactone 6-phosphate <=> 6-Phospho-D-gluconate. Reaction R02035 (NRE15_13970), as in step 2 of reaction sequence 1.
(3) 6-Phospho-D-gluconate <=> D-Ribulose 5-phosphate. Reaction R01528 (gnd, gndA), as in step 3 of reaction sequence 1. Alternatively: Reaction R10221 (gnd, gndA), as in step 3 of reaction sequence 1.
(4) D-Ribulose 5-phosphate <=> D-Xylulose 5-phosphate (R01529, EC 5.1.3.1). Catalysed by ribulose-phosphate 3-epimerase: rpe (NRE15_14575).
(5) From the product of step 3: D-Ribulose 5-phosphate <=> D-Ribose 5-phosphate. D-Ribose 5-phosphate <=> D-Ribulose 5-phosphate (R01056, EC 5.3.1.6). Catalysed by ribose 5-phosphate isomerase A: rpiA (NRE15_07650).
(6) D-Ribose 5-phosphate + D-Xylulose 5-phosphate <=> Sedoheptulose 7-phosphate + D-Glyceraldehyde 3-phosphate. Sedoheptulose 7-phosphate + D-Glyceraldehyde 3-phosphate <=> D-Ribose 5-phosphate + D-Xylulose 5-phosphate (R01641, EC 2.2.1.1). Catalysed by transketolase: tkt (NRE15_08610).
(7) Sedoheptulose 7-phosphate + D-Glyceraldehyde 3-phosphate <=> D-Erythrose 4-phosphate + D-Fructose 6-phosphate. Reaction R08575. No gene is listed for this step.
(8) D-Erythrose 4-phosphate + D-Xylulose 5-phosphate <=> D-Fructose 6-phosphate + D-Glyceraldehyde 3-phosphate. D-Fructose 6-phosphate + D-Glyceraldehyde 3-phosphate <=> D-Erythrose 4-phosphate + D-Xylulose 5-phosphate (R01067, EC 2.2.1.1). Catalysed by transketolase: tkt.
(9) D-Fructose 6-phosphate <=> alpha-D-Glucose 6-phosphate. alpha-D-Glucose 6-phosphate <=> D-Fructose 6-phosphate (R13199, EC 5.3.1.9). Catalysed by glucose-6-phosphate isomerase: NRE15_01190.
(10) alpha-D-Glucose 6-phosphate <=> beta-D-Glucose 6-phosphate (R02739, EC 5.3.1.9). Catalysed by glucose-6-phosphate isomerase: NRE15_01190.

Reaction sequence 4 (genes listed for only part of it)
(1) CO2 + D-Ribulose 1,5-bisphosphate <=> 3-Phospho-D-glycerate. Reaction R00024. No gene is listed for this step.
(2) 3-Phospho-D-glycerate <=> 3-Phospho-D-glyceroyl phosphate. ATP + 3-Phospho-D-glycerate <=> ADP + 3-Phospho-D-glyceroyl phosphate (R01512, EC 2.7.2.3). Catalysed by phosphoglycerate kinase: NRE15_00630.
(3) 3-Phospho-D-glyceroyl phosphate <=> D-Glyceraldehyde 3-phosphate. D-Glyceraldehyde 3-phosphate + Orthophosphate + NAD+ <=> 3-Phospho-D-glyceroyl phosphate + NADH + H+ (R01061, EC 1.2.1.12). Catalysed by glyceraldehyde 3-phosphate dehydrogenase (phosphorylating): gap (NRE15_00625).
(4) D-Glyceraldehyde 3-phosphate <=> Glycerone phosphate (R01015, EC 5.3.1.1). Catalysed by triosephosphate isomerase (TIM): tpiA (NRE15_00635).
(5) D-Glyceraldehyde 3-phosphate + Glycerone phosphate <=> D-Fructose 1,6-bisphosphate. Reaction R01068. No gene is listed for this step.
(6) D-Fructose 1,6-bisphosphate <=> D-Fructose 6-phosphate. D-Fructose 1,6-bisphosphate + H2O <=> D-Fructose 6-phosphate + Orthophosphate (R00762, EC 3.1.3.11). Catalysed by fructose-1,6-bisphosphatase III: NRE15_08880.
(7) D-Fructose 6-phosphate + D-Glyceraldehyde 3-phosphate <=> D-Erythrose 4-phosphate + D-Xylulose 5-phosphate. Reaction R01067 (tkt), as in step 8 of reaction sequence 3.
(8) D-Erythrose 4-phosphate + Glycerone phosphate <=> Sedoheptulose 1,7-bisphosphate. Reaction R01829. No gene is listed for this step.
(9) From the product of step 7: D-Erythrose 4-phosphate + D-Fructose 6-phosphate <=> Sedoheptulose 7-phosphate + D-Glyceraldehyde 3-phosphate. Reaction R08575. No gene is listed for this step.
(10) From the product of step 8: Sedoheptulose 1,7-bisphosphate <=> Sedoheptulose 7-phosphate. Reaction R01845. No gene is listed for this step.
(11) Sedoheptulose 7-phosphate + D-Glyceraldehyde 3-phosphate <=> D-Ribose 5-phosphate + D-Xylulose 5-phosphate. Reaction R01641 (tkt), as in step 6 of reaction sequence 3.
(12) D-Ribose 5-phosphate <=> D-Ribulose 5-phosphate. Reaction R01056 (rpiA), as in step 5 of reaction sequence 3.
(13) From the product of step 11: D-Xylulose 5-phosphate <=> D-Ribulose 5-phosphate. Reaction R01529 (rpe), as in step 4 of reaction sequence 3.
(14) D-Ribulose 5-phosphate <=> D-Ribulose 1,5-bisphosphate. Reaction R01523. No gene is listed for this step.

Reaction sequence 5 (genes listed for only part of it)
(1) D-Gluconic acid <=> 2-Dehydro-3-deoxy-D-gluconate. Reaction R01538. No gene is listed for this step.
(2) 2-Dehydro-3-deoxy-D-gluconate <=> 2-Dehydro-3-deoxy-6-phospho-D-gluconate. ATP + 2-Dehydro-3-deoxy-D-gluconate <=> ADP + 2-Dehydro-3-deoxy-6-phospho-D-gluconate (R01541, EC 2.7.1.45). Catalysed by 2-dehydro-3-deoxygluconokinase: NRE15_01805.
(3) 2-Dehydro-3-deoxy-6-phospho-D-gluconate <=> D-Glyceraldehyde 3-phosphate + Pyruvate (R05605, EC 4.1.2.14). Catalysed by 2-dehydro-3-deoxyphosphogluconate aldolase / (4S)-4-hydroxy-2-oxoglutarate aldolase: eda (NRE15_13090).
(4) D-Glyceraldehyde 3-phosphate <=> 3-Phospho-D-glyceroyl phosphate. Reaction R01061 (gap), as in step 3 of reaction sequence 4.
(5) 3-Phospho-D-glyceroyl phosphate <=> 3-Phospho-D-glycerate. Reaction R01512 (NRE15_00630), as in step 2 of reaction sequence 4.

Further reactions
- Acetyl-CoA <=> Malonyl-CoA. ATP + Acetyl-CoA + HCO3- <=> ADP + Orthophosphate + Malonyl-CoA (R00742, EC 6.4.1.2). Catalysed by acetyl-CoA carboxylase, biotin carboxylase subunit: accC (NRE15_00955); acetyl-CoA carboxylase carboxyl transferase subunit alpha: NRE15_00965; acetyl-CoA carboxylase carboxyl transferase subunit beta: accD (NRE15_00960); acetyl-CoA carboxylase biotin carboxyl carrier protein: accB (NRE15_00945).
- Propenoyl-CoA <=> Propanoyl-CoA. Propanoyl-CoA + NADP+ <=> Propenoyl-CoA + NADPH + H+ (R00919, EC 1.3.1.-). Catalysed by acrylyl-CoA reductase (NADPH): NRE15_01085.
- Acetoacetyl-CoA <=> Acetyl-CoA. 2 Acetyl-CoA <=> CoA + Acetoacetyl-CoA (R00238, EC 2.3.1.9). Catalysed by acetyl-CoA C-acetyltransferase: NRE15_03395, NRE15_04830, NRE15_05430, NRE15_05445, NRE15_10990, NRE15_12110.
- Catechol <=> 2-Hydroxymuconate semialdehyde. Catechol + Oxygen <=> 2-Hydroxymuconate semialdehyde (R00816, EC 1.13.11.2). Catalysed by catechol 2,3-dioxygenase: NRE15_00440.
- 2-Hydroxymuconate <=> gamma-Oxalocrotonate (R03966, EC 5.3.2.6). Catalysed by 4-oxalocrotonate tautomerase: NRE15_00670.
- Acetaldehyde <=> Acetyl-CoA. Acetaldehyde + CoA + NAD+ <=> Acetyl-CoA + NADH + H+ (R00228, EC 1.2.1.10). Catalysed by acetaldehyde dehydrogenase (acetylating): NRE15_10520; acetaldehyde dehydrogenase / alcohol dehydrogenase: adhE (NRE15_02060).
- 4-Methylcatechol <=> 2-Hydroxy-5-methyl-cis,cis-muconic semialdehyde. 4-Methylcatechol + Oxygen <=> 2-Hydroxy-5-methyl-cis,cis-muconic semialdehyde (R05295, EC 1.13.11.2). Catalysed by catechol 2,3-dioxygenase: NRE15_00440.
- 2-Hydroxy-5-methyl-cis,cis-muconate <=> 2-Oxo-5-methyl-cis-muconate (R05389, EC 5.3.2.6). Catalysed by 4-oxalocrotonate tautomerase: NRE15_00670.
- Pyruvate <=> Phosphoenolpyruvate. ATP + Pyruvate + H2O <=> AMP + Phosphoenolpyruvate + Orthophosphate (R00199, EC 2.7.9.2). Catalysed by pyruvate, water dikinase: NRE15_03095, NRE15_03115.
- Pyruvate <=> Phosphoenolpyruvate. ATP + Pyruvate + Orthophosphate <=> AMP + Phosphoenolpyruvate + Diphosphate (R00206, EC 2.7.9.1). Catalysed by pyruvate, orthophosphate dikinase: ppdK (NRE15_04965).
- Pyruvate <=> Oxaloacetate. ATP + Pyruvate + HCO3- <=> ADP + Orthophosphate + Oxaloacetate (R00344, EC 6.4.1.1). Catalysed by pyruvate carboxylase: NRE15_07205.
- 2-Oxoglutarate <=> L-Glutamate. L-Glutamate + NADP+ + H2O <=> 2-Oxoglutarate + Ammonia + NADPH + H+ (R00248, EC 1.4.1.4). Catalysed by glutamate dehydrogenase (NADP+): gdhA (NRE15_00905).
- Glutaryl-CoA <=> Crotonoyl-CoA. Glutaryl-CoA + Electron-transferring flavoprotein <=> Crotonoyl-CoA + Reduced electron-transferring flavoprotein + CO2 (R02488, EC 1.3.8.6). Catalysed by glutaryl-CoA dehydrogenase: NRE15_10980.
- L-Lysine <=> D-Lysine (R00460, EC 5.1.1.10). Catalysed by amino-acid racemase: NRE15_06860.
- Glycine <=> L-Serine. 5,10-Methylenetetrahydrofolate + Glycine + H2O <=> Tetrahydrofolate + L-Serine (R00945, EC 2.1.2.1). Catalysed by glycine hydroxymethyltransferase: NRE15_11790, NRE15_14025.
- D-Glycerate <=> 2-Phospho-D-glycerate. D-Glycerate + ATP <=> 2-Phospho-D-glycerate + ADP (R08572, EC 2.7.1.165). Catalysed by glycerate 2-kinase: NRE15_03725.
- 2-Phospho-D-glycerate <=> Phosphoenolpyruvate. 2-Phospho-D-glycerate <=> Phosphoenolpyruvate + H2O (R00658, EC 4.2.1.11). Catalysed by enolase 1/2/3: eno (NRE15_00645).
- trans-Cinnamate <=> cis-3-(3-Carboxyethenyl)-3,5-cyclohexadiene-1,2-diol. trans-Cinnamate + Oxygen + NADH + H+ <=> cis-3-(3-Carboxyethenyl)-3,5-cyclohexadiene-1,2-diol + NAD+ (R06783, EC 1.14.12.19). Catalysed by 3-phenylpropionate/trans-cinnamate dioxygenase ferredoxin reductase component: NRE15_04115, NRE15_04665.
- (3S)-3-Hydroxyadipyl-CoA <=> 3-Oxoadipyl-CoA. (3S)-3-Hydroxyadipyl-CoA + NAD+ <=> 3-Oxoadipyl-CoA + NADH + H+ (R06941, EC 1.1.1.157). Catalysed by 3-hydroxybutyryl-CoA dehydrogenase: NRE15_03385, NRE15_11000, NRE15_12135.
- Formate + Tetrahydrofolate <=> 10-Formyltetrahydrofolate. Tetrahydrofolate + Formate + ATP <=> ADP + Orthophosphate + 10-Formyltetrahydrofolate (R00943, EC 6.3.4.3). Catalysed by formate--tetrahydrofolate ligase: NRE15_11800.
- 10-Formyltetrahydrofolate <=> 5,10-Methenyltetrahydrofolate. 5,10-Methenyltetrahydrofolate + H2O <=> 10-Formyltetrahydrofolate + H+ (R01655, EC 3.5.4.9). Catalysed by methylenetetrahydrofolate dehydrogenase (NADP+) / methenyltetrahydrofolate cyclohydrolase: NRE15_11815.
- 5,10-Methenyltetrahydrofolate <=> 5,10-Methylenetetrahydrofolate. 5,10-Methylenetetrahydrofolate + NADP+ <=> 5,10-Methenyltetrahydrofolate + NADPH (R01220, EC 1.5.1.5). Catalysed by methylenetetrahydrofolate dehydrogenase (NADP+) / methenyltetrahydrofolate cyclohydrolase: NRE15_11815.
- L-Aspartate <=> 4-Phospho-L-aspartate. ATP + L-Aspartate <=> ADP + 4-Phospho-L-aspartate (R00480, EC 2.7.2.4). Catalysed by aspartate kinase: NRE15_06835.
- 4-Phospho-L-aspartate <=> L-Aspartate 4-semialdehyde. L-Aspartate 4-semialdehyde + Orthophosphate + NADP+ <=> 4-Phospho-L-aspartate + NADPH + H+ (R02291, EC 1.2.1.11). Catalysed by aspartate-semialdehyde dehydrogenase: NRE15_14385.
- Ascorbate <=> L-Ascorbate 6-phosphate. Protein N(pi)-phospho-L-histidine + Ascorbate <=> Protein histidine + L-Ascorbate 6-phosphate (R07671, EC 2.7.1.194). Catalysed by ascorbate PTS system EIIA or EIIAB component: NRE15_11570; ascorbate PTS system EIIB component: NRE15_11575, NRE15_12820; ascorbate PTS system EIIC component: NRE15_11110, NRE15_11580, NRE15_12825.
- L-Ribulose 5-phosphate <=> D-Xylulose 5-phosphate (R05850, EC 5.1.3.4). Catalysed by L-ribulose-5-phosphate 4-epimerase: NRE15_07060.
- D-Galacturonate <=> D-Tagaturonate (R01983, EC 5.3.1.12). Catalysed by glucuronate isomerase: uxaC (NRE15_13095).
- 3-Oxopropanoate <=> Acetyl-CoA. 3-Oxopropanoate + CoA + NAD+ <=> Acetyl-CoA + CO2 + NADH + H+ (R00705, EC 1.2.1.18, 1.2.1.27). Catalysed by malonate-semialdehyde dehydrogenase (acetylating) / methylmalonate-semialdehyde dehydrogenase: NRE15_11340.
- 3-Oxopropanoate <=> Acetyl-CoA. 3-Oxopropanoate + CoA + NADP+ <=> Acetyl-CoA + CO2 + NADPH + H+ (R00706, EC 1.2.1.18). Catalysed by malonate-semialdehyde dehydrogenase (acetylating) / methylmalonate-semialdehyde dehydrogenase: NRE15_11340.
- D-Fructose 6-phosphate <=> D-Fructose 1,6-bisphosphate. ATP + D-Fructose 6-phosphate <=> ADP + D-Fructose 1,6-bisphosphate (R00756, EC 2.7.1.11). Catalysed by 6-phosphofructokinase 1: pfkA (NRE15_02580).
- Oxaloacetate <=> Phosphoenolpyruvate. ATP + Oxaloacetate <=> ADP + Phosphoenolpyruvate + CO2 (R00341, EC 4.1.1.49). Catalysed by phosphoenolpyruvate carboxykinase (ATP): NRE15_13115.
- cis,cis-Muconate <=> (S)-5-Oxo-2,5-dihydrofuran-2-acetate (R06989, EC 5.5.1.1). Catalysed by muconate cycloisomerase: NRE15_05465.
- Acetaldehyde <=> Acetate. Acetaldehyde + NAD+ + H2O <=> Acetate + NADH + H+ (R00710, EC 1.2.1.3). Catalysed by aldehyde dehydrogenase (NAD+): NRE15_03960, NRE15_12510.
- Pyruvate <=> Phosphoenolpyruvate. ATP + Pyruvate <=> ADP + Phosphoenolpyruvate (R00200, EC 2.7.1.40). Catalysed by pyruvate kinase: NRE15_02350, pyk (NRE15_02575).
- Pyruvate <=> Acetyl-CoA. Pyruvate + CoA + NAD+ <=> Acetyl-CoA + CO2 + NADH + H+ (R00209, EC 1.2.1.104). Catalysed by pyruvate dehydrogenase E1 component subunit alpha: pdhA (NRE15_00995); pyruvate dehydrogenase E1 component subunit beta: NRE15_01000; dihydrolipoyl dehydrogenase: lpdA (NRE15_01010); pyruvate dehydrogenase E2 component (dihydrolipoyllysine-residue acetyltransferase): NRE15_01005.
- Pyruvate <=> Acetyl-CoA. Acetyl-CoA + Formate <=> CoA + Pyruvate (R00212, EC 2.3.1.54). Catalysed by formate C-acetyltransferase: pflB (NRE15_01955).
- (S)-3-Hydroxybutanoyl-CoA <=> Acetoacetyl-CoA. (S)-3-Hydroxybutanoyl-CoA + NADP+ <=> Acetoacetyl-CoA + NADPH + H+ (R01976, EC 1.1.1.157). Catalysed by 3-hydroxybutyryl-CoA dehydrogenase: NRE15_03385, NRE15_11000, NRE15_12135.
- 3-Methyl-cis,cis-hexadienedioate <=> 3-Methylmuconolactone (R09229, EC 5.5.1.1). Catalysed by muconate cycloisomerase: NRE15_05465.
- 2-Oxoglutarate <=> Succinyl-CoA. 2-Oxoglutarate + CoA + NAD+ <=> Succinyl-CoA + CO2 + NADH + H+ (R08549, EC 1.2.1.105). Catalysed by dihydrolipoyl dehydrogenase: lpdA.
- 3-Phospho-D-glycerate <=> 3-Phosphonooxypyruvate. 3-Phospho-D-glycerate + NAD+ <=> 3-Phosphonooxypyruvate + NADH + H+ (R01513, EC 1.1.1.95). Catalysed by D-3-phosphoglycerate dehydrogenase / 2-oxoglutarate reductase: NRE15_12715.
- Glycerone phosphate <=> Methylglyoxal. Glycerone phosphate <=> Methylglyoxal + Orthophosphate (R01016, EC 4.2.3.3). Catalysed by methylglyoxal synthase: mgsA (NRE15_12405).
- D-Ribose 5-phosphate <=> 5-Phospho-alpha-D-ribose 1-diphosphate. ATP + D-Ribose 5-phosphate <=> AMP + 5-Phospho-alpha-D-ribose 1-diphosphate (R01049, EC 2.7.6.1). Catalysed by ribose-phosphate pyrophosphokinase: NRE15_08455.
- Glutaconyl-1-CoA <=> Crotonoyl-CoA. Glutaconyl-1-CoA <=> Crotonoyl-CoA + CO2 (R03028, EC 1.3.8.6, 7.2.4.5). Catalysed by carboxybiotin decarboxylase: NRE15_01645, NRE15_09850; glutaconyl-CoA/methylmalonyl-CoA decarboxylase subunit gamma: NRE15_01640, NRE15_09845.
- L-Serine <=> O-Acetyl-L-serine. L-Serine + Acetyl-CoA <=> O-Acetyl-L-serine + CoA (R00586, EC 2.3.1.30). Catalysed by serine O-acetyltransferase: NRE15_10815.
- Hydrogen sulfide + O-Acetyl-L-serine <=> Acetate + L-Cysteine. O-Acetyl-L-serine + Hydrogen sulfide <=> L-Cysteine + Acetate (R00897, EC 2.5.1.47). Catalysed by cysteine synthase: cysK (NRE15_10810).
- L-Serine <=> 5,10-Methylenetetrahydromethanopterin. L-Serine + 5,6,7,8-Tetrahydromethanopterin <=> 5,10-Methylenetetrahydromethanopterin + Glycine + H2O (R09099, EC 2.1.2.1). Catalysed by glycine hydroxymethyltransferase: NRE15_11790, NRE15_14025.
- 2-Phospho-D-glycerate <=> 3-Phospho-D-glycerate (R01518, EC 5.4.2.12). Catalysed by 2,3-bisphosphoglycerate-independent phosphoglycerate mutase: gpmI (NRE15_00640).
- alpha-D-Glucose 6-phosphate <=> beta-D-Fructose 6-phosphate (R02740, EC 5.3.1.9). Catalysed by glucose-6-phosphate isomerase: NRE15_01190.
- 2,3-Dihydroxytoluene <=> 2-Hydroxy-6-keto-2,4-heptadienoate. 2,3-Dihydroxytoluene + Oxygen <=> 2-Hydroxy-6-keto-2,4-heptadienoate (R04089, EC 1.13.11.2). Catalysed by catechol 2,3-dioxygenase: NRE15_00440.
- D-Gluconic acid <=> 6-Phospho-D-gluconate. ATP + D-Gluconic acid <=> ADP + 6-Phospho-D-gluconate (R01737, EC 2.7.1.12). Catalysed by gluconokinase: NRE15_01765.
- L-Aspartate 4-semialdehyde <=> (2S,4S)-4-Hydroxy-2,3,4,5-tetrahydrodipicolinate. L-Aspartate 4-semialdehyde + Pyruvate <=> (2S,4S)-4-Hydroxy-2,3,4,5-tetrahydrodipicolinate + H2O (R10147, EC 4.3.3.7). Catalysed by 4-hydroxy-tetrahydrodipicolinate synthase: NRE15_03730, dapA (NRE15_12830), dapA (NRE15_14395).
- Ammonia <=> L-Glutamine. ATP + L-Glutamate + Ammonia <=> ADP + Orthophosphate + L-Glutamine (R00253, EC 6.3.1.2). Catalysed by glutamine synthetase: glnA (NRE15_09020).
- (S)-Ureidoglycolate <=> Oxalureate. (S)-Ureidoglycolate + NAD+ <=> Oxalureate + NADH + H+ (R02935, EC 1.1.1.350). Catalysed by ureidoglycolate dehydrogenase (NAD+): allD (NRE15_06660).
- (S)-Ureidoglycolate <=> Oxalureate. (S)-Ureidoglycolate + NADP+ <=> Oxalureate + NADPH + H+ (R02936, EC 1.1.1.154). Catalysed by ureidoglycolate dehydrogenase (NAD+): allD.
- Allantoate <=> (S)-Ureidoglycine. Allantoate + H2O <=> (S)-Ureidoglycine + Ammonia + CO2 (R02423, EC 3.5.3.9). Catalysed by allantoate deiminase: allC (NRE15_06650).
- (S)-Ureidoglycine <=> (S)-Ureidoglycolate. (S)-Ureidoglycine + H2O <=> (S)-Ureidoglycolate + Ammonia (R05554, EC 3.5.3.26). Catalysed by (S)-ureidoglycine aminohydrolase: allE (NRE15_06665).
- Acrylic acid <=> Acrylamide. Acrylic acid + Ammonia <=> Acrylamide + H2O (R05551, EC 3.5.1.4). Catalysed by amidase: NRE15_08685, NRE15_09005.
- 3'-Phosphoadenylyl sulfate <=> Adenylyl sulfate. 3'-Phosphoadenylyl sulfate + H2O <=> Adenylyl sulfate + Orthophosphate (R00508, EC 3.1.3.7). Catalysed by bifunctional oligoribonuclease and PAP phosphatase NrnA: NRE15_02765.
- Carbamoyl phosphate <=> Ammonia + CO2. ATP + Ammonia + HCO3- <=> ADP + Carbamoyl phosphate + H2O (R00150, EC 2.7.2.2). Catalysed by carbamate kinase: arcC (NRE15_06625).
- D-Glucose 1-phosphate <=> UDP-glucose. UTP + D-Glucose 1-phosphate <=> Diphosphate + UDP-glucose (R00289, EC 2.7.7.9). Catalysed by UTP--glucose-1-phosphate uridylyltransferase: NRE15_07350, galU (NRE15_13290).
- UDP-glucose <=> UDP-glucuronate. UDP-glucose + H2O + 2 NAD+ <=> UDP-glucuronate + 2 NADH + 2 H+ (R00286, EC 1.1.1.22). Catalysed by UDPglucose 6-dehydrogenase: NRE15_05820.
- Ethanol <=> Acetaldehyde. Ethanol + NAD+ <=> Acetaldehyde + NADH + H+ (R00754, EC 1.1.1.1). Catalysed by acetaldehyde dehydrogenase / alcohol dehydrogenase: adhE.
- alpha-D-Glucose <=> beta-D-Glucose (R01602, EC 5.1.3.3). Catalysed by aldose 1-epimerase: NRE15_02035.
- beta-D-Glucose <=> beta-D-Glucose 6-phosphate. ATP + beta-D-Glucose <=> ADP + beta-D-Glucose 6-phosphate (R01600, EC 2.7.1.2). Catalysed by glucokinase: NRE15_02710, NRE15_09380, NRE15_13130.
- alpha-D-Glucose <=> alpha-D-Glucose 6-phosphate. ATP + alpha-D-Glucose <=> ADP + alpha-D-Glucose 6-phosphate (R01786, EC 2.7.1.2). Catalysed by glucokinase: NRE15_02710, NRE15_09380, NRE15_13130.
- D-Glucose 1-phosphate <=> alpha-D-Glucose 6-phosphate (R00959, EC 5.4.2.2). Catalysed by phosphoglucomutase: NRE15_05635, NRE15_08295.
- Butanal <=> Butanoyl-CoA. Butanal + CoA + NAD+ <=> Butanoyl-CoA + NADH + H+ (R01172, EC 1.2.1.10). Catalysed by acetaldehyde dehydrogenase (acetylating): NRE15_10520; acetaldehyde dehydrogenase / alcohol dehydrogenase: adhE.
- Butanoyl-CoA <=> Crotonoyl-CoA. Butanoyl-CoA + NAD+ <=> Crotonoyl-CoA + NADH + H+ (R01171, EC 1.3.1.44). Catalysed by enoyl-[acyl-carrier protein] reductase / trans-2-enoyl-CoA reductase (NAD+): NRE15_11835.
- 2-Deoxy-5-keto-D-gluconic acid 6-phosphate <=> Glycerone phosphate. 2-Deoxy-5-keto-D-gluconic acid 6-phosphate <=> 3-Oxopropanoate + Glycerone phosphate (R05378, EC 4.1.2.29). Catalysed by 6-phospho-5-dehydro-2-deoxy-D-gluconate aldolase: fba (NRE15_09730).
- Benzoyl phosphate <=> Benzoate. Benzoyl phosphate + H2O <=> Benzoate + Orthophosphate (R01421, EC 3.6.1.7). Catalysed by acylphosphatase: NRE15_02680.
- D-Glucuronate <=> D-Fructuronate (R01482, EC 5.3.1.12). Catalysed by glucuronate isomerase: uxaC.
- L-Homoserine <=> O-Phospho-L-homoserine. ATP + L-Homoserine <=> ADP + O-Phospho-L-homoserine (R01771, EC 2.7.1.39). Catalysed by homoserine kinase: thrB (NRE15_04150), thrB (NRE15_04735).
- O-Phospho-L-homoserine <=> L-Threonine. O-Phospho-L-homoserine + H2O <=> L-Threonine + Orthophosphate (R01466, EC 4.2.3.1). Catalysed by threonine synthase: thrC (NRE15_04155), thrC (NRE15_04740).
- L-Homoserine <=> L-Aspartate 4-semialdehyde. L-Homoserine + NAD+ <=> L-Aspartate 4-semialdehyde + NADH + H+ (R01773, EC 1.1.1.3). Catalysed by homoserine dehydrogenase: NRE15_04160, NRE15_04745.
- L-Homoserine <=> L-Aspartate 4-semialdehyde. L-Homoserine + NADP+ <=> L-Aspartate 4-semialdehyde + NADPH + H+ (R01775, EC 1.1.1.3). Catalysed by homoserine dehydrogenase: NRE15_04160, NRE15_04745.
- (S)-Lactate <=> Pyruvate. (S)-Lactate + NAD+ <=> Pyruvate + NADH + H+ (R00703, EC 1.1.1.27). Catalysed by L-lactate dehydrogenase: NRE15_08135.
- N-Succinyl-LL-2,6-diaminoheptanedioate <=> LL-2,6-Diaminoheptanedioate. N-Succinyl-LL-2,6-diaminoheptanedioate + H2O <=> Succinate + LL-2,6-Diaminoheptanedioate (R02734, EC 3.5.1.18). Catalysed by succinyl-diaminopimelate desuccinylase: NRE15_10905, NRE15_12250.
- LL-2,6-Diaminoheptanedioate <=> meso-2,6-Diaminoheptanedioate (R02735, EC 5.1.1.7). Catalysed by diaminopimelate epimerase: dapF (NRE15_05200).
- meso-2,6-Diaminoheptanedioate <=> L-Lysine. meso-2,6-Diaminoheptanedioate <=> L-Lysine + CO2 (R00451, EC 4.1.1.20). Catalysed by diaminopimelate decarboxylase: lysA (NRE15_14390).
- D-Fructose <=> D-Fructose 1-phosphate. Protein N(pi)-phospho-L-histidine + D-Fructose <=> Protein histidine + D-Fructose 1-phosphate (R03232, EC 2.7.1.202). Catalysed by fructose PTS system EIIBC or EIIC component: NRE15_10390.
- 2-Carboxy-2,5-dihydro-5-oxofuran-2-acetate <=> 2-Oxo-2,3-dihydrofuran-5-acetate. 2-Carboxy-2,5-dihydro-5-oxofuran-2-acetate <=> 2-Oxo-2,3-dihydrofuran-5-acetate + CO2 (R03470, EC 4.1.1.44). Catalysed by 4-carboxymuconolactone decarboxylase: NRE15_09915.
- Butanal <=> 1-Butanol. Butanal + NADH + H+ <=> 1-Butanol + NAD+ (R03544, EC 1.1.1.-). Catalysed by butanol dehydrogenase: NRE15_08640, NRE15_11620.
- Butanal <=> 1-Butanol. Butanal + NADPH + H+ <=> 1-Butanol + NADP+ (R03545, EC 1.1.1.-). Catalysed by butanol dehydrogenase: NRE15_08640, NRE15_11620.
- O-Phospho-L-serine <=> 3-Phosphonooxypyruvate. O-Phospho-L-serine + 2-Oxoglutarate <=> 3-Phosphonooxypyruvate + L-Glutamate (R04173, EC 2.6.1.52). Catalysed by phosphoserine aminotransferase: serC (NRE15_12710).
- 2,3,4,5-Tetrahydrodipicolinate <=> (2S,4S)-4-Hydroxy-2,3,4,5-tetrahydrodipicolinate. 2,3,4,5-Tetrahydrodipicolinate + NAD+ + H2O <=> (2S,4S)-4-Hydroxy-2,3,4,5-tetrahydrodipicolinate + NADH + H+ (R04198, EC 1.17.1.8). Catalysed by 4-hydroxy-tetrahydrodipicolinate reductase: dapB (NRE15_14400).
- 2,3,4,5-Tetrahydrodipicolinate <=> (2S,4S)-4-Hydroxy-2,3,4,5-tetrahydrodipicolinate. 2,3,4,5-Tetrahydrodipicolinate + NADP+ + H2O <=> (2S,4S)-4-Hydroxy-2,3,4,5-tetrahydrodipicolinate + NADPH + H+ (R04199, EC 1.17.1.8). Catalysed by 4-hydroxy-tetrahydrodipicolinate reductase: dapB.
- 3-Chloro-cis,cis-muconate <=> Protoanemonin. 3-Chloro-cis,cis-muconate <=> Protoanemonin + Hydrochloric acid + CO2 (R05390, EC 5.5.1.1). Catalysed by muconate cycloisomerase: NRE15_05465.
- 3-Sulfocatechol <=> 2-Hydroxymuconate. 3-Sulfocatechol + Oxygen + H2O <=> 2-Hydroxymuconate + Sulfite (R07795, EC 1.13.11.2). Catalysed by catechol 2,3-dioxygenase: NRE15_00440.
- Chloroacetaldehyde <=> Chloroacetic acid. Chloroacetaldehyde + NAD+ + H2O <=> Chloroacetic acid + NADH + H+ (R05286, EC 1.2.1.3). Catalysed by aldehyde dehydrogenase (NAD+): NRE15_03960, NRE15_12510.
- 4-Methylmuconolactone <=> 3-Methyl-cis,cis-hexadienedioate (R05300, EC 5.5.1.1). Catalysed by muconate cycloisomerase: NRE15_05465.
- trans-3-Chloro-2-propene-1-ol <=> trans-3-Chloroallyl aldehyde. trans-3-Chloro-2-propene-1-ol + NAD+ <=> trans-3-Chloroallyl aldehyde + NADH + H+ (R05233, EC 1.1.1.1). Catalysed by acetaldehyde dehydrogenase / alcohol dehydrogenase: adhE.
- trans-3-Chloroallyl aldehyde <=> trans-3-Chloroacrylic acid. trans-3-Chloroallyl aldehyde + H2O <=> trans-3-Chloroacrylic acid + 2 H+ (R05237, EC 1.2.1.3). Catalysed by aldehyde dehydrogenase (NAD+): NRE15_03960, NRE15_12510.
- cis-3-Chloro-2-propene-1-ol <=> cis-3-Chloroallyl aldehyde. cis-3-Chloro-2-propene-1-ol + NAD+ <=> cis-3-Chloroallyl aldehyde + NADH + H+ (R05234, EC 1.1.1.1). Catalysed by acetaldehyde dehydrogenase / alcohol dehydrogenase: adhE.
- cis-3-Chloroallyl aldehyde <=> cis-3-Chloroacrylic acid. cis-3-Chloroallyl aldehyde + H2O <=> cis-3-Chloroacrylic acid + 2 H+ (R05238, EC 1.2.1.3). Catalysed by aldehyde dehydrogenase (NAD+): NRE15_03960, NRE15_12510.
- 3-Vinylcatechol <=> 2-Hydroxy-6-oxoocta-2,4,7-trienoate. 3-Vinylcatechol + Oxygen <=> 2-Hydroxy-6-oxoocta-2,4,7-trienoate (R05404, EC 1.13.11.2). Catalysed by catechol 2,3-dioxygenase: NRE15_00440.
- Phenylpropanoate <=> cis-3-(Carboxy-ethyl)-3,5-cyclo-hexadiene-1,2-diol. Phenylpropanoate + Oxygen + NADH + H+ <=> cis-3-(Carboxy-ethyl)-3,5-cyclo-hexadiene-1,2-diol + NAD+ (R06782, EC 1.14.12.19). Catalysed by 3-phenylpropionate/trans-cinnamate dioxygenase ferredoxin reductase component: NRE15_04115, NRE15_04665.
- 4-Chlorocatechol <=> 5-Chloro-2-hydroxymuconic semialdehyde. 4-Chlorocatechol + Oxygen <=> 5-Chloro-2-hydroxymuconic semialdehyde (R05406, EC 1.13.11.2). Catalysed by catechol 2,3-dioxygenase: NRE15_00440.
- D-Mannonate <=> 2-Dehydro-3-deoxy-D-gluconate. D-Mannonate <=> 2-Dehydro-3-deoxy-D-gluconate + H2O (R05606, EC 4.2.1.8). Catalysed by mannonate dehydratase: uxuA (NRE15_13100).
- 1-Hydroxymethylnaphthalene <=> 1-Naphthaldehyde. 1-Hydroxymethylnaphthalene + NAD+ <=> 1-Naphthaldehyde + NADH + H+ (R06917, EC 1.1.1.1). Catalysed by acetaldehyde dehydrogenase / alcohol dehydrogenase: adhE.
- (2-Naphthyl)methanol <=> 2-Naphthaldehyde. (2-Naphthyl)methanol + NAD+ <=> 2-Naphthaldehyde + NADH + H+ (R06927, EC 1.1.1.1). Catalysed by acetaldehyde dehydrogenase / alcohol dehydrogenase: adhE.
- 2-Phenylacetamide <=> Phenylacetic acid. 2-Phenylacetamide + H2O <=> Phenylacetic acid + Ammonia (R02540, EC 3.5.1.4). Catalysed by amidase: NRE15_08685, NRE15_09005.
- Benzamide <=> Benzoate. Benzamide + H2O <=> Benzoate + Ammonia (R05590, EC 3.5.1.4). Catalysed by amidase: NRE15_08685, NRE15_09005.
- 3-Fluoro-cis,cis-muconate <=> 4-Fluoromuconolactone (R08116, EC 5.5.1.1). Catalysed by muconate cycloisomerase: NRE15_05465.
- Methanesulfonic acid <=> Sulfite. Methanesulfonic acid + Reduced FMN + Oxygen <=> FMN + Sulfite + H2O + Formaldehyde (R10206, EC 1.14.14.34, 1.14.14.5). Catalysed by FMN reductase: NRE15_03625.
- 2-Amino-2-deoxy-D-gluconate <=> D-Glucosaminate-6-phosphate. 2-Amino-2-deoxy-D-gluconate + Protein N(pi)-phospho-L-histidine <=> D-Glucosaminate-6-phosphate + Protein histidine (R10407, EC 2.7.1.203). Catalysed by D-glucosaminate PTS system EIIC component: NRE15_10935; D-glucosaminate PTS system EIID component: NRE15_10940.

Other genes on the map
- NRE15_12850: fucose isomerase [K02431; EC 5.1.3.29]

This pathway is Microbial metabolism in diverse environments - Fundicoccus culcitae.
KEGG pathway fct01120
Class: Pathway map

Modules complete in this genome
- Pentose phosphate pathway, oxidative phase, glucose-6P => ribulose-5P (M00006)
- Phosphate acetyltransferase-acetate kinase pathway, acetyl-CoA => acetate (M00579)
